Pentose and glucuronate interconversions in Bacillus anthracis str. 'Ames Ancestor'
Subsystem of Bacillus anthracis str. 'Ames Ancestor' (ModelSEED/ProjectNotebooks), a genome-scale metabolic model of Bacillus anthracis str. 'Ames Ancestor'. It holds 3 reactions and 7 genes.
The model file names no subsystems; reactions are grouped by the subsystem or pathway that their identifiers have in BiGG, VMH, KEGG or MetaCyc, so a group may be only a fragment of its pathway.

1. L-Arabitol:NADP+ 1-oxidoreductase (rxn01291), EC 1.1.1.21
   NADP + L-Lyxitol ⇌ NADPH + H+ + L-Arabinose  (cytosol)
   Genes: peg_495 or peg_4286 or peg_3463 or peg_5219

2. UTP:alpha-D-glucose-1-phosphate uridylyltransferase (rxn00213), EC 2.7.7.9
   UTP + Glucose-1-phosphate ⇌ PPi + UDP-glucose  (cytosol)
   Genes: GAP

3. UDPglucose:NAD+ oxidoreductase (rxn00211), EC 1.1.1.22
   2 NAD + UDP-glucose + H2O ⇌ 2 NADH + 3 H+ + UDPglucuronate  (cytosol)
   Genes: peg_5336 or peg_127

Genes: peg_495, peg_4286, peg_3463, peg_5219, peg_5336, peg_127, GAP